Streptomyces venezuelae (jmcamza/biotech-strains-gems): Histidine metabolism
Organism: Streptomyces venezuelae
16 reactions and 19 genes.
The model file names no subsystems; reactions are grouped by the subsystem or pathway that their identifiers have in BiGG, VMH, KEGG or MetaCyc, so a group may be only a fragment of its pathway.

1. Allantoate amidinohydrolase  reversible, EC 3.5.3.4
   Allantoate + H2O ⇌ (-)-Ureidoglycolate + Urea  (cytosol)
   Genes: WP_055643109.1 or WP_055643435.1

2. Phosphoribosylpyrophosphate synthetase, EC 2.7.6.1
   ATP + Alpha-D-Ribose 5-phosphate ⇌ AMP + H+ + 5-Phospho-alpha-D-ribose 1-diphosphate  (cytosol)
   Genes: WP_055643043.1

3. ATP phosphoribosyltransferase, EC 2.4.2.17
   ATP + 5-Phospho-alpha-D-ribose 1-diphosphate → Diphosphate + 1-(5-Phosphoribosyl)-ATP  (cytosol)
   Genes: WP_055644611.1

4. Phosphoribosyl-ATP pyrophosphatase, EC 3.6.1.31
   H2O + 1-(5-Phosphoribosyl)-ATP → H+ + Diphosphate + 1-(5-Phosphoribosyl)-AMP  (cytosol)
   Genes: WP_055644610.1

5. Phosphoribosyl-AMP cyclohydrolase, EC 3.5.4.19
   H2O + 1-(5-Phosphoribosyl)-AMP → 1-(5-Phosphoribosyl)-5-[(5-phosphoribosylamino)methylideneamino]imidazole-4-carboxamide  (cytosol)
   Genes: WP_055644087.1

6. 1-(5-phosphoribosyl)-5-[(5-phosphoribosylamino)methylideneamino)imidazole-4-carboxamide isomerase, EC 5.3.1.16
   1-(5-Phosphoribosyl)-5-[(5-phosphoribosylamino)methylideneamino]imidazole-4-carboxamide ⇌ 5-[(5-phospho-1-deoxyribulos-1-ylamino)methylideneamino]-1-(5-phosphoribosyl)imidazole-4-carboxamide  (cytosol)
   Genes: WP_055644081.1

7. Imidazole-glycerol-3-phosphate synthase, EC 4.1.3.-
   L-Glutamine + 5-[(5-phospho-1-deoxyribulos-1-ylamino)methylideneamino]-1-(5-phosphoribosyl)imidazole-4-carboxamide → 5-Amino-1-(5-Phospho-D-ribosyl)imidazole-4-carboxamide + D-erythro-1-(Imidazol-4-yl)glycerol 3-phosphate + L-Glutamate + H+  (cytosol)
   Genes: WP_055644083.1

8. Imidazoleglycerol-phosphate dehydratase, EC 4.2.1.19
   D-erythro-1-(Imidazol-4-yl)glycerol 3-phosphate → H2O + 3-(Imidazol-4-yl)-2-oxopropyl phosphate  (cytosol)
   Genes: WP_015032911.1

9. Histidinol-phosphate transaminase, EC 2.6.1.9
   L-Glutamate + 3-(Imidazol-4-yl)-2-oxopropyl phosphate → 2-Oxoglutarate + L-Histidinol phosphate  (cytosol)
   Genes: WP_055642418.1 or WP_055644078.1 or WP_079037666.1

10. Histidinol-phosphatase, EC 3.1.3.15
   H2O + L-Histidinol phosphate → L-Histidinol + Phosphate  (cytosol)
   Genes: WP_055640599.1

11. Histidinol dehydrogenase, EC 1.1.1.23
   H2O + L-Histidinol + 2 NAD+ → 3 H+ + L-Histidine + 2 NADH  (cytosol)
   Genes: WP_055644077.1

12. Histidase r, EC 4.3.1.3
   L-Histidine → Ammonium + Urocanate  (cytosol)
   Genes: WP_055641648.1

13. Urocanase, EC 4.2.1.49
   H2O + Urocanate → 4-Imidazolone-5-propanoate  (cytosol)
   Genes: WP_055643108.1

14. Imidazolonepropionase, EC 3.5.2.7
   H2O + 4-Imidazolone-5-propanoate → H+ + N-Formimidoyl-L-glutamate  (cytosol)
   Genes: WP_055643111.1 or WP_055644982.1

15. FORGLUIH, EC 3.5.3.13
   2 H+ + H2O + N-Formimidoyl-L-glutamate → Ammonia + N-Formyl-L-glutamate  (cytosol)
   Genes: WP_055643110.1

16. N-Formyl-L-glutamate amidohydrolase, EC 3.5.1.68
   H2O + N-Formyl-L-glutamate → Formate + L-Glutamate + 2 H+  (cytosol)

Genes: WP_055643109.1, WP_055643435.1, WP_055644611.1, WP_055643110.1, WP_055641648.1, WP_055644077.1, WP_055640599.1, WP_055642418.1, WP_055644078.1, WP_079037666.1, WP_055644083.1, WP_015032911.1, WP_055643111.1, WP_055644982.1, WP_055644087.1, WP_055644610.1, WP_055644081.1, WP_055643043.1, WP_055643108.1